Cardiolipin Biosynthesis CL(22:5(7Z,10Z,13Z,16Z,19Z)/20:5(5Z,8Z,11Z,14Z,17Z)/20:4(5Z,8Z,11Z,14Z)/20:4(5Z,8Z,11Z,14Z)) (SMP0338486)

Organism: Mus musculus
Category: Metabolite Pathway / Metabolic

Summary:
Cardiolipin (CL) is an important component of the inner mitochondrial membrane where it constitutes about 20% of the total lipid composition. It is essential for the optimal function of numerous enzymes that are involved in mitochondrial energy metabolism (Wikipedia). Cardiolipin biosynthesis occurs mainly in the mitochondria, but there also exists an alternative synthesis route for CDP-diacylglycerol that takes place in the endoplasmic reticulum. This second route may supplement this pathway. All membrane-localized enzymes are coloured dark green in the image. First, dihydroxyacetone phosphate (or glycerone phosphate) from glycolysis is used by the cytosolic enzyme glycerol-3-phosphate dehydrogenase [NAD(+)] to synthesize sn-glycerol 3-phosphate. Second, the mitochondrial outer membrane enzyme glycerol-3-phosphate acyltransferase esterifies an acyl-group to the sn-1 position of sn-glycerol 3-phosphate to form 1-acyl-sn-glycerol 3-phosphate (lysophosphatidic acid or LPA). Third, the enzyme 1-acyl-sn-glycerol-3-phosphate acyltransferase converts LPA into phosphatidic acid (PA or 1,2-diacyl-sn-glycerol 3-phosphate) by esterifying an acyl-group to the sn-2 position of the glycerol backbone. PA is then transferred to the inner mitochondrial membrane to continue cardiolipin synthesis. Fourth, magnesium-dependent phosphatidate cytidylyltransferase catalyzes the conversion of PA into CDP-diacylglycerol. Fifth, CDP-diacylglycerol--glycerol-3-phosphate 3-phosphatidyltransferase synthesizes phosphatidylglycerophosphate (PGP). Sixth, phosphatidylglycerophosphatase and protein-tyrosine phosphatase dephosphorylates PGP to form phosphatidylglycerol (PG). Last, cardiolipin synthase catalyzes the synthesis of cardiolipin by transferring a phosphatidyl group from a second CDP-diacylglycerol to PG. It requires a divalent metal cation cofactor.

References:
PMID 3027100, PMID 3755721, PMID 3015943, PMID 1721057, PMID 16682971, PMID 16141072